Model Exported from COBRA Toolbox (BioSystemsUM/merlinv4_paper): Geraniol degradation
Organism: Toxoplasma gondii ME49
10 reactions and 14 genes.

reaction | equation | compartment | EC | gene rule | PMID
rxn07878 | Acceptor + Citronellyl-CoA -> Reduced acceptor + Geranoyl-CoA | unknownCompartment1 | - | TGME49_231900 or TGME49_266270 or TGME49_205430 | -
3-hydroxy-3-(4-methylpent-3-en-1-yl)glutaryl-CoA acetate-lyase (7-methyl-3-oxooct-6-enoyl-CoA-forming) | 3-Hydroxy-3-(4-methylpent-3-en-1-yl)glutaryl-CoA <-> Acetate + 7-Methyl-3-oxo-6-octenoyl-CoA | unknownCompartment1 | - | TGME49_204460 | -
7-methyl-3-oxo-6-octenoyl-CoA:acetyl-CoA C-acyltransferase | CoA + 7-Methyl-3-oxo-6-octenoyl-CoA <-> Acetyl-CoA + 5-Methylhex-4-enoyl-CoA | unknownCompartment1 | - | TGME49_301120 or TGME49_273740 | -
3-methylcrotonyl-CoA:acetyl-CoA C-acyltransferase | CoA + 5-Methyl-3-oxo-4-hexenoyl-CoA <-> Acetyl-CoA + 3-Methylcrotonyl-CoA | unknownCompartment1 | - | TGME49_301120 or TGME49_273740 | -
3-hydroxy-5-methylhex-4-enoyl-CoA hydro-lyase | H2O + (2E)-5-Methylhexa-2,4-dienoyl-CoA <-> 3-Hydroxy-5-methylhex-4-enoyl-CoA | unknownCompartment1 | - | TGME49_232090 or TGME49_317705 or TGME49_310830 or TGME49_202140 or TGME49_242390 | -
3-hydroxy-5-methylhex-4-enoyl-CoA:NAD+ oxidoreductase | NAD+ + 3-Hydroxy-5-methylhex-4-enoyl-CoA <-> NADH + H+ + 5-Methyl-3-oxo-4-hexenoyl-CoA | unknownCompartment1 | - | TGME49_232090 or TGME49_317705 or TGME49_202140 or TGME49_242390 | -
alcohol dehydrogenase [NAD(P)+] | NAD+ + beta-Citronellol -> NADH + H+ + (R)-(+)-Citronellal | unknownCompartment1 | - | TGME49_217740 or HAD2SCP2 [TGME49_234570] or TGME49_226300 | -
rxn07876 | H2O + NAD+ + (R)-(+)-Citronellal -> NADH + H+ + Citronellate | unknownCompartment1 | - | TGME49_217740 or HAD2SCP2 [TGME49_234570] or TGME49_226300 | -
alcohol dehydrogenase [NAD(P)+] | NAD+ + (-)-Citronellol -> NADH + H+ + (S)-(-)-Citronellal | unknownCompartment1 | - | TGME49_217740 or HAD2SCP2 [TGME49_234570] or TGME49_226300 | -
rxn07885 | H2O + NAD+ + (S)-(-)-Citronellal -> NADH + H+ + Citronellate | unknownCompartment1 | - | TGME49_217740 or HAD2SCP2 [TGME49_234570] or TGME49_226300 | -